One subsystem of AGORA2 Bacillus cereus F, a genome-scale metabolic model of Bacillus cereus F, version 2.01: 4 reactions and 10 genes.

reaction | equation | compartment | EC | gene rule | PMID
Retinol Dehydrogenase (All-Trans) | NAD+ + All-trans-Retinol <-> H+ + NADH + All-trans-Retinal | cytosol | 1.1.1.1, 1.1.1.105 | WP_016716697.1 or MW1_RS21635 or WP_016718150.1 or MW1_RS11180 or WP_016717364.1 or WP_016717594.1 or MW1_RS12845 | -
Retinol Isomerase (11-Cis) | All-trans-Retinol <-> 11-cis-retinol | cytosol | 5.2.1.7 | WP_016718893.1 | -
Long-Chain-Alcohol O-Fatty-Acyltransferase | Palmitoyl-CoA (n-C16:0CoA) + 11-cis-retinol <-> 11-Cis-Retinyl-Palmitate + CoA | cytosol | 2.3.1.75, 2.3.1.76, 2.3.1.135 | MW1_RS27055 or WP_000067214.1 | -
Acyl-CoA:retinol O-acyltransferase | Acyl coenzyme A + All-trans-Retinol <-> Retinyl Ester + CoA + H+ | cytosol | - | MW1_RS27055 or WP_000067214.1 | -

Subsystem: Vitamin A metabolism